Carbon fixation pathways in prokaryotes - Enterococcus faecium DO
KEGG pathway efu00720
Organism: Enterococcus faecium DO (Prokaryotes > Bacteria > Bacilli > Enterococcus)
The steps and any description are KEGG's general ones. This genome's genes are matched to them by orthology.
Class: Metabolism > Energy metabolism

Phosphate acetyltransferase-acetate kinase pathway, acetyl-CoA => acetate (module M00579, complete in this genome)
(1) Acetyl-CoA <=> Acetyl phosphate. Acetyl-CoA + Orthophosphate <=> CoA + Acetyl phosphate (R00230, EC 2.3.1.8). Catalysed by phosphate acetyltransferase: pta (HMPREF0351_10676).
(2) Acetyl phosphate <=> Acetate. ATP + Acetate <=> ADP + Acetyl phosphate (R00315, EC 2.7.2.1). Catalysed by acetate kinase: ackA (HMPREF0351_12451).

Further reactions
- Acetyl-CoA => Malonyl-CoA. ATP + Acetyl-CoA + HCO3- <=> ADP + Orthophosphate + Malonyl-CoA (R00742, EC 6.4.1.2). Catalysed by acetyl-CoA carboxylase, biotin carboxylase subunit: accC (HMPREF0351_10976); acetyl-CoA carboxylase carboxyl transferase subunit alpha: accA (HMPREF0351_10978); acetyl-CoA carboxylase carboxyl transferase subunit beta: accD (HMPREF0351_10977); acetyl-CoA carboxylase biotin carboxyl carrier protein: accB (HMPREF0351_10974).
- Acetyl-CoA => Pyruvate. 2 Reduced ferredoxin + Acetyl-CoA + CO2 + 2 H+ <=> 2 Oxidized ferredoxin + Pyruvate + CoA (R01196, EC 1.2.7.1). Catalysed by pyruvate-ferredoxin/flavodoxin oxidoreductase: nifJ (HMPREF0351_11628).
- Acetyl-CoA => Pyruvate. Pyruvate + CoA + Oxidized flavodoxin <=> Acetyl-CoA + CO2 + Reduced flavodoxin (R10866, EC 1.2.8.1). Catalysed by pyruvate-ferredoxin/flavodoxin oxidoreductase: nifJ.
- Pyruvate => Oxaloacetate. ATP + Pyruvate + HCO3- <=> ADP + Orthophosphate + Oxaloacetate (R00344, EC 6.4.1.1). Catalysed by pyruvate carboxylase: pycA (HMPREF0351_11235).
- Formate + Tetrahydrofolate => 10-Formyltetrahydrofolate. Tetrahydrofolate + Formate + ATP <=> ADP + Orthophosphate + 10-Formyltetrahydrofolate (R00943, EC 6.3.4.3). Catalysed by formate--tetrahydrofolate ligase: fhs (HMPREF0351_11343).
- 10-Formyltetrahydrofolate => 5,10-Methenyltetrahydrofolate. 5,10-Methenyltetrahydrofolate + H2O <=> 10-Formyltetrahydrofolate + H+ (R01655, EC 3.5.4.9). Catalysed by methylenetetrahydrofolate dehydrogenase (NADP+) / methenyltetrahydrofolate cyclohydrolase: folD (HMPREF0351_10778).
- 5,10-Methenyltetrahydrofolate => 5,10-Methylenetetrahydrofolate. 5,10-Methylenetetrahydrofolate + NADP+ <=> 5,10-Methenyltetrahydrofolate + NADPH (R01220, EC 1.5.1.5). Catalysed by methylenetetrahydrofolate dehydrogenase (NADP+) / methenyltetrahydrofolate cyclohydrolase: folD.

Modules complete in this genome
- Phosphate acetyltransferase-acetate kinase pathway, acetyl-CoA => acetate (M00579)
